De Novo Triacylglycerol Biosynthesis TG(10:0/12:0/i-13:0) (SMP0104867, PW105908)

Organism: Rattus norvegicus
Category: Metabolic

Description
A triglyceride (TG, triacylglycerol, TAG, or triacylglyceride) is an ester derived from glycerol and three fatty acids. Triglycerides are the main constituents of body fat in humans and other animals, as well as vegetable fat. They are also present in the blood to enable the bidirectional transference of adipose fat and blood glucose from the liver, and are a major component of human skin oils (Wikipedia). De novo biosynthesis of triglycerides is also known as the phosphatidic acid pathway, and it is mainly associated with the liver and adipose tissue. All membrane-localized enzymes are coloured dark green in the image. First, dihydroxyacetone phosphate (or glycerone phosphate) from glycolysis is used by the cytosolic enzyme glycerol-3-phosphate dehydrogenase [NAD(+)] to synthesize sn-glycerol 3-phosphate. Second, the mitochondrial outer membrane enzyme glycerol-3-phosphate acyltransferase esterifies an acyl-group to the sn-1 position of sn-glycerol 3-phosphate to form 1-acyl-sn-glycerol 3-phosphate (lysophosphatidic acid or LPA). The next three steps are localized to the endoplasmic reticulum membrane. The enzyme 1-acyl-sn-glycerol-3-phosphate acyltransferase converts LPA into phosphatidic acid (1,2-diacyl-sn-glycerol 3-phosphate) by esterifying an acyl-group to the sn-2 position of the glycerol backbone. Next, magnesium-dependent phosphatidate phosphatase catalyzes the conversion of phosphatidic acid into diacylglycerol. Last, the enzyme diacylglycerol O-acyltransferase synthesizes triacylglycerol from diacylglycerol and a fatty acyl-CoA.

Proteins
Glycerol-3-phosphate dehydrogenase [NAD(+)] (Gpd1l, D3ZAP9); Glycerol-3-phosphate acyltransferase 2, mitochondrial (Gpat2, D3ZI76); 1-acylglycerol-3-phosphate O-acyltransferase 1; Lipin 2; Diacylglycerol O-acyltransferase 1 (Dgat1, Q9ERM3)

Metabolites
Coenzyme A; DG(10:0/12:0/0:0); Decanoyl-CoA; Dihydroxyacetone phosphate; Glycerol 3-phosphate; Hydrogen Ion; Isotridecanoyl-CoA; LPA(10:0/0:0); Lauroyl-CoA; NAD; NADH; PA(10:0/12:0); Phosphate; TG(10:0/12:0/i-13:0); Water

Steps
1. NADH + Dihydroxyacetone phosphate + Hydrogen Ion => NAD + Glycerol 3-phosphate; enzyme: Glycerol-3-phosphate dehydrogenase [NAD(+)], cytoplasmic (Gpd1l)
2. Decanoyl-CoA + Glycerol 3-phosphate => Coenzyme A + LPA(10:0/0:0); enzyme: Glycerol-3-phosphate acyltransferase 2, mitochondrial (Gpat2)
3. Transport: LPA(10:0/0:0) [Mitochondrial Outer Membrane] => LPA(10:0/0:0) [Endoplasmic Reticulum Membrane]
4. Lauroyl-CoA + LPA(10:0/0:0) => Coenzyme A + PA(10:0/12:0); enzyme: 1-acylglycerol-3-phosphate O-acyltransferase 1
5. PA(10:0/12:0) + Water => DG(10:0/12:0/0:0) + Phosphate; enzyme: Lipin 2
6. DG(10:0/12:0/0:0) + Isotridecanoyl-CoA => Coenzyme A + TG(10:0/12:0/i-13:0); enzyme: Diacylglycerol O-acyltransferase (Dgat1)

Linked pathways
Glycolysis via Dihydroxyacetone phosphate